Cardiolipin Biosynthesis CL(8:0/15:0/22:0/22:0) (SMP0678061)

Organism: Rattus norvegicus
Category: Metabolite Pathway / Metabolic
Propagated by homology from SMP0231781

Description
Cardiolipin (CL) is an important component of the inner mitochondrial membrane where it constitutes about 20% of the total lipid composition. It is essential for the optimal function of numerous enzymes that are involved in mitochondrial energy metabolism (Wikipedia). Cardiolipin biosynthesis occurs mainly in the mitochondria, but there also exists an alternative synthesis route for CDP-diacylglycerol that takes place in the endoplasmic reticulum. This second route may supplement this pathway. All membrane-localized enzymes are coloured dark green in the image. First, dihydroxyacetone phosphate (or glycerone phosphate) from glycolysis is used by the cytosolic enzyme glycerol-3-phosphate dehydrogenase [NAD(+)] to synthesize sn-glycerol 3-phosphate. Second, the mitochondrial outer membrane enzyme glycerol-3-phosphate acyltransferase esterifies an acyl-group to the sn-1 position of sn-glycerol 3-phosphate to form 1-acyl-sn-glycerol 3-phosphate (lysophosphatidic acid or LPA). Third, the enzyme 1-acyl-sn-glycerol-3-phosphate acyltransferase converts LPA into phosphatidic acid (PA or 1,2-diacyl-sn-glycerol 3-phosphate) by esterifying an acyl-group to the sn-2 position of the glycerol backbone. PA is then transferred to the inner mitochondrial membrane to continue cardiolipin synthesis. Fourth, magnesium-dependent phosphatidate cytidylyltransferase catalyzes the conversion of PA into CDP-diacylglycerol. Fifth, CDP-diacylglycerol--glycerol-3-phosphate 3-phosphatidyltransferase synthesizes phosphatidylglycerophosphate (PGP). Sixth, phosphatidylglycerophosphatase and protein-tyrosine phosphatase dephosphorylates PGP to form phosphatidylglycerol (PG). Last, cardiolipin synthase catalyzes the synthesis of cardiolipin by transferring a phosphatidyl group from a second CDP-diacylglycerol to PG. It requires a divalent metal cation cofactor.

References
PMID 15057822, PMID 22673903, PMID 15489334, PMID 15632090